blankName (saracardoso/Metabolic_Models): Transport reactions (part 3 of 21)
Organism: Homo sapiens
4034 reactions and 586 genes.

reaction | equation | compartment | EC | gene rule | PMID
MAR06075 | glycolithocholate [extracellular] + HCO3- [cytosol] + S-glutathionyl-2-4-dinitrobenzene [cytosol] -> glycolithocholate [cytosol] + HCO3- [extracellular] + S-glutathionyl-2-4-dinitrobenzene [extracellular] | several | - | SLCO1A2 and SLCO1B3 | 11076394, 11076396, 14579113 Closed in the default model.
MAR06076 | glycolithocholate [extracellular] + HCO3- [cytosol] + S-glutathionyl-ethacrynic acid [cytosol] -> glycolithocholate [cytosol] + HCO3- [extracellular] + S-glutathionyl-ethacrynic acid [extracellular] | several | - | SLCO1A2 and SLCO1B3 | 11076394, 11076396, 14579113 Closed in the default model.
MAR06080 | glutathionyl-leukotriene C4 [cytosol] + HCO3- [cytosol] + tauroursodeoxycholate [extracellular] -> glutathionyl-leukotriene C4 [extracellular] + HCO3- [extracellular] + tauroursodeoxycholate [cytosol] | several | - | SLCO1A2 and SLCO1B3 | 11076394, 11076396, 14579113 Closed in the default model.
MAR06082 | HCO3- [cytosol] + S-glutathionyl-ethacrynic acid [cytosol] + tauroursodeoxycholate [extracellular] -> HCO3- [extracellular] + S-glutathionyl-ethacrynic acid [extracellular] + tauroursodeoxycholate [cytosol] | several | - | SLCO1A2 and SLCO1B3 | 11076394, 11076396, 14579113 Closed in the default model.
MAR06083 | glutathionyl-leukotriene C4 [cytosol] + glycoursodeoxycholate [extracellular] + HCO3- [cytosol] -> glutathionyl-leukotriene C4 [extracellular] + glycoursodeoxycholate [cytosol] + HCO3- [extracellular] | several | - | SLCO1A2 and SLCO1B3 | 11076394, 11076396, 14579113 Closed in the default model.
MAR06085 | glycoursodeoxycholate [extracellular] + HCO3- [cytosol] + S-glutathionyl-ethacrynic acid [cytosol] -> glycoursodeoxycholate [cytosol] + HCO3- [extracellular] + S-glutathionyl-ethacrynic acid [extracellular] | several | - | SLCO1A2 and SLCO1B3 | 11076394, 11076396, 14579113 Closed in the default model.
MAR06086 | glutathionyl-leukotriene C4 [cytosol] + HCO3- [cytosol] + sulfoglycolithocholate [extracellular] -> glutathionyl-leukotriene C4 [extracellular] + HCO3- [extracellular] + sulfoglycolithocholate [cytosol] | several | - | SLCO1A2 and SLCO1B3 | 11076394, 11076396, 14579113 Closed in the default model.
MAR06087 | HCO3- [cytosol] + S-glutathionyl-2-4-dinitrobenzene [cytosol] + sulfoglycolithocholate [extracellular] -> HCO3- [extracellular] + S-glutathionyl-2-4-dinitrobenzene [extracellular] + sulfoglycolithocholate [cytosol] | several | - | SLCO1A2 and SLCO1B3 | 11076394, 11076396, 14579113 Closed in the default model.
MAR06092 | glutathionyl-leukotriene C4 [cytosol] + HCO3- [cytosol] + sulfochenodeoxycholate [extracellular] -> glutathionyl-leukotriene C4 [extracellular] + HCO3- [extracellular] + sulfochenodeoxycholate [cytosol] | several | - | SLCO1A2 and SLCO1B3 | 11076394, 11076396, 14579113 Closed in the default model.
Transport of Bile Acid, Sulfochenodeoxycholate, Active Transport | ATP [cytosol] + H2O [cytosol] + sulfochenodeoxycholate [cytosol] -> ADP [cytosol] + H+ [cytosol] + Pi [cytosol] + sulfochenodeoxycholate [extracellular] | several | - | ABCC2 or ABCC3 or ABCG2 or ABCC4 | 19498215 Closed in the default model.
MAR05439 | 2 Na+ [extracellular] + sulfochenodeoxycholate [extracellular] -> 2 Na+ [cytosol] + sulfochenodeoxycholate [cytosol] | several | - | SLC10A1 or SLC10A2 | 11076396, 11819755, 17404808, 6384004 Closed in the default model.
MAR06094 | HCO3- [cytosol] + S-glutathionyl-ethacrynic acid [cytosol] + sulfochenodeoxycholate [extracellular] -> HCO3- [extracellular] + S-glutathionyl-ethacrynic acid [extracellular] + sulfochenodeoxycholate [cytosol] | several | - | SLCO1A2 and SLCO1B3 | 11076394, 11076396, 14579113 Closed in the default model.
Chenodeoxycholic acid 3-sulfate transport via bicarbonate countertransport | HCO3- [cytosol] + sulfochenodeoxycholate [extracellular] -> HCO3- [extracellular] + sulfochenodeoxycholate [cytosol] | several | - | SLCO1B3 or SLCO1B1 | 19131563 Closed in the default model.
MAR06096 | HCO3- [cytosol] + thyroxine [extracellular] -> HCO3- [extracellular] + thyroxine [cytosol] | several | - | SLCO1A2 or SLCO4A1 or SLCO1B1 or SLCO1C1 | - Closed in the default model.
MAR06055 | thyroxine [cytosol] -> thyroxine [extracellular] | several | - | SLCO4A1 or SLCO1B1 or SLCO1C1 or SLC16A2 or SLCO3A1 | 12883891, 12856180, 11023036, 1554704, 18021224, 4553030, 793184, 8725559, 8781017, 12739169 Closed in the default model.
MAR06097 | GSH [cytosol] + HCO3- [cytosol] + thyroxine [extracellular] -> GSH [extracellular] + HCO3- [extracellular] + thyroxine [cytosol] | several | - | SLCO1A2 and SLCO1B3 | 11076394, 11076396, 14579113 Closed in the default model.
MAR06111 | glutathionyl-leukotriene C4 [cytosol] + HCO3- [cytosol] + thyroxine [extracellular] -> glutathionyl-leukotriene C4 [extracellular] + HCO3- [extracellular] + thyroxine [cytosol] | several | - | SLCO1A2 and SLCO1B3 | 14579113, 11076396 Closed in the default model.
MAR06113 | HCO3- [cytosol] + S-glutathionyl-ethacrynic acid [cytosol] + thyroxine [extracellular] -> HCO3- [extracellular] + S-glutathionyl-ethacrynic acid [extracellular] + thyroxine [cytosol] | several | - | SLCO1A2 and SLCO1B3 | 14579113, 11076396 Closed in the default model.
MAR06098 | HCO3- [cytosol] + triiodothyronine [extracellular] -> HCO3- [extracellular] + triiodothyronine [cytosol] | several | - | SLCO1A2 or SLCO4A1 or SLCO1B3 or SLCO1B1 or SLCO1C1 | - Closed in the default model.
MAR06056 | triiodothyronine [cytosol] -> triiodothyronine [extracellular] | several | - | SLC16A2 | 12883891, 12856180, 11023036, 1554704, 18021224, 4553030, 793184, 8725559, 8781017, 12739169 Closed in the default model.
MAR06099 | GSH [cytosol] + HCO3- [cytosol] + triiodothyronine [extracellular] -> GSH [extracellular] + HCO3- [extracellular] + triiodothyronine [cytosol] | several | - | SLCO1A2 and SLCO1B3 | 11076394, 11076396, 14579113 Closed in the default model.
MAR06797 | triiodothyronine [cytosol] <-> triiodothyronine [endoplasmic reticulum] | several | - | - | -
MAR06114 | glutathionyl-leukotriene C4 [cytosol] + HCO3- [cytosol] + triiodothyronine [extracellular] -> glutathionyl-leukotriene C4 [extracellular] + HCO3- [extracellular] + triiodothyronine [cytosol] | several | - | SLCO1A2 and SLCO1B3 | 14579113, 11076396 Closed in the default model.
MAR06116 | HCO3- [cytosol] + S-glutathionyl-ethacrynic acid [cytosol] + triiodothyronine [extracellular] -> HCO3- [extracellular] + S-glutathionyl-ethacrynic acid [extracellular] + triiodothyronine [cytosol] | several | - | SLCO1A2 and SLCO1B3 | 14579113, 11076396 Closed in the default model.
MAR06100 | GSH [cytosol] + HCO3- [cytosol] + reverse triiodthyronine [extracellular] -> GSH [extracellular] + HCO3- [extracellular] + reverse triiodthyronine [cytosol] | several | - | SLCO1A2 and SLCO1B3 | 11076394, 11076396, 14579113 Closed in the default model.
MAR06257 | reverse triiodthyronine [cytosol] <-> reverse triiodthyronine [extracellular] | several | - | SLCO4A1 or SLCO1B1 or SLCO1C1 | 12883891, 12856180, 11023036, 1554704, 18021224, 4553030, 793184, 8725559, 8781017, 12739169
MAR06117 | glutathionyl-leukotriene C4 [cytosol] + HCO3- [cytosol] + reverse triiodthyronine [extracellular] -> glutathionyl-leukotriene C4 [extracellular] + HCO3- [extracellular] + reverse triiodthyronine [cytosol] | several | - | SLCO1A2 and SLCO1B3 | 14579113, 11076396 Closed in the default model.
MAR06118 | HCO3- [cytosol] + reverse triiodthyronine [extracellular] + S-glutathionyl-2-4-dinitrobenzene [cytosol] -> HCO3- [extracellular] + reverse triiodthyronine [cytosol] + S-glutathionyl-2-4-dinitrobenzene [extracellular] | several | - | SLCO1A2 and SLCO1B3 | 14579113, 11076396 Closed in the default model.
MAR06119 | HCO3- [cytosol] + reverse triiodthyronine [extracellular] + S-glutathionyl-ethacrynic acid [cytosol] -> HCO3- [extracellular] + reverse triiodthyronine [cytosol] + S-glutathionyl-ethacrynic acid [extracellular] | several | - | SLCO1A2 and SLCO1B3 | 14579113, 11076396 Closed in the default model.
MAR06101 | HCO3- [cytosol] + prostaglandin E2 [extracellular] -> HCO3- [extracellular] + prostaglandin E2 [cytosol] | several | - | SLCO1A2 or SLCO4A1 or SLCO2A1 or SLCO3A1 | - Closed in the default model.
MAR08935 | ATP [cytosol] + H2O [cytosol] + prostaglandin E2 [cytosol] -> ADP [cytosol] + H+ [cytosol] + Pi [cytosol] + prostaglandin E2 [extracellular] | several | - | ABCC4 | - Closed in the default model.
MAR06102 | GSH [cytosol] + HCO3- [cytosol] + prostaglandin E2 [extracellular] -> GSH [extracellular] + HCO3- [extracellular] + prostaglandin E2 [cytosol] | several | - | SLCO1A2 and SLCO1B3 | 11076394, 11076396, 14579113 Closed in the default model.
Transport of Prostaglandin E2, Endoplasmatic Reticulum | prostaglandin E2 [endoplasmic reticulum] <-> prostaglandin E2 [cytosol] | several | 6.2.1.2 | - | -
MAR06120 | glutathionyl-leukotriene C4 [cytosol] + HCO3- [cytosol] + prostaglandin E2 [extracellular] -> glutathionyl-leukotriene C4 [extracellular] + HCO3- [extracellular] + prostaglandin E2 [cytosol] | several | - | SLCO1A2 and SLCO1B3 | 14579113, 11076396 Closed in the default model.
MAR06122 | HCO3- [cytosol] + prostaglandin E2 [extracellular] + S-glutathionyl-ethacrynic acid [cytosol] -> HCO3- [extracellular] + prostaglandin E2 [cytosol] + S-glutathionyl-ethacrynic acid [extracellular] | several | - | SLCO1A2 and SLCO1B3 | 14579113, 11076396 Closed in the default model.
MAR06246 | prostaglandin E2 [extracellular] -> prostaglandin E2 [cytosol] | several | - | SLC22A2 or SLC22A3 or SLCO2A1 or SLC22A1 or SLCO3A1 | 12883891, 12856180, 11023036, 1554704, 18021224, 4553030, 793184, 8725559, 8781017, 12739169 Closed in the default model.
MAR06103 | GSH [cytosol] + HCO3- [cytosol] + leukotriene C4 [extracellular] -> GSH [extracellular] + HCO3- [extracellular] + leukotriene C4 [cytosol] | several | - | SLCO1B1 | 11076394, 11076396, 14579113 Closed in the default model.
MAR01082 | leukotriene C4 [cytosol] -> leukotriene C4 [extracellular] | several | - | ABCC1 | 2753893, 10064732 Closed in the default model.
MAR06126 | glutathionyl-leukotriene C4 [cytosol] + HCO3- [cytosol] + leukotriene C4 [extracellular] -> glutathionyl-leukotriene C4 [extracellular] + HCO3- [extracellular] + leukotriene C4 [cytosol] | several | - | SLCO1B1 | 14579113, 11076396 Closed in the default model.
MAR06128 | HCO3- [cytosol] + leukotriene C4 [extracellular] + S-glutathionyl-ethacrynic acid [cytosol] -> HCO3- [extracellular] + leukotriene C4 [cytosol] + S-glutathionyl-ethacrynic acid [extracellular] | several | - | SLCO1B1 | 14579113, 11076396 Closed in the default model.
MAR08551 | HCO3- [cytosol] + leukotriene C4 [extracellular] -> HCO3- [extracellular] + leukotriene C4 [cytosol] | several | - | SLCO1B3 or SLCO1B1 | - Closed in the default model.
Leukotriene Transport by ABCa8 | ATP [cytosol] + H2O [cytosol] + leukotriene C4 [extracellular] -> ADP [cytosol] + H+ [cytosol] + leukotriene C4 [cytosol] + Pi [cytosol] | several | - | ABCA8 | - Closed in the default model.
MAR06105 | GSH [cytosol] + HCO3- [cytosol] + thromboxane B2 [extracellular] -> GSH [extracellular] + HCO3- [extracellular] + thromboxane B2 [cytosol] | several | - | SLCO1B1 | 11076394, 11076396, 14579113 Closed in the default model.
MAR06253 | thromboxane B2 [cytosol] -> thromboxane B2 [extracellular] | several | - | SLC22A10 | 12883891, 12856180, 11023036, 1554704, 18021224, 4553030, 793184, 8725559, 8781017, 12739169 Closed in the default model.
MAR06145 | glutathionyl-leukotriene C4 [cytosol] + HCO3- [cytosol] + thromboxane B2 [extracellular] -> glutathionyl-leukotriene C4 [extracellular] + HCO3- [extracellular] + thromboxane B2 [cytosol] | several | - | SLCO1B1 | 14579113, 11076396 Closed in the default model.
Transport of Thromboxane B2 | thromboxane B2 [cytosol] -> thromboxane B2 [endoplasmic reticulum] | several | - | - | - Closed in the default model.
Transport of Thromboxane B2 | ATP [cytosol] + H2O [cytosol] + thromboxane B2 [cytosol] -> ADP [cytosol] + H+ [cytosol] + Pi [cytosol] + thromboxane B2 [extracellular] | several | - | - | 15070098 Closed in the default model.
MAR06147 | HCO3- [cytosol] + S-glutathionyl-ethacrynic acid [cytosol] + thromboxane B2 [extracellular] -> HCO3- [extracellular] + S-glutathionyl-ethacrynic acid [extracellular] + thromboxane B2 [cytosol] | several | - | SLCO1B1 | 14579113, 11076396 Closed in the default model.
MAR06106 | GSH [cytosol] + HCO3- [cytosol] + leukotriene E4 [extracellular] -> GSH [extracellular] + HCO3- [extracellular] + leukotriene E4 [cytosol] | several | - | SLCO1B1 | 11076394, 11076396, 14579113 Closed in the default model.
MAR01086 | leukotriene E4 [cytosol] -> leukotriene E4 [extracellular] | several | - | SLC22A10 | 12883891, 12856180, 11023036, 1554704, 18021224, 4553030, 793184, 8725559, 8781017, 12739169 Closed in the default model.
MAR06154 | glutathionyl-leukotriene C4 [cytosol] + HCO3- [cytosol] + leukotriene E4 [extracellular] -> glutathionyl-leukotriene C4 [extracellular] + HCO3- [extracellular] + leukotriene E4 [cytosol] | several | - | SLCO1B1 | 14579113, 11076396 Closed in the default model.
MAR01286 | leukotriene E4 [cytosol] -> leukotriene E4 [peroxisome] | several | - | - | -
MAR01089 | leukotriene E4 [cytosol] <-> leukotriene E4 [nucleus] | several | - | - | -
MAR06155 | HCO3- [cytosol] + leukotriene E4 [extracellular] + S-glutathionyl-2-4-dinitrobenzene [cytosol] -> HCO3- [extracellular] + leukotriene E4 [cytosol] + S-glutathionyl-2-4-dinitrobenzene [extracellular] | several | - | SLCO1B1 | 14579113, 11076396 Closed in the default model.
MAR06107 | bilirubin-monoglucuronoside [extracellular] + GSH [cytosol] + HCO3- [cytosol] -> bilirubin-monoglucuronoside [cytosol] + GSH [extracellular] + HCO3- [extracellular] | several | - | SLCO1B1 | 11076394, 11076396, 14579113 Closed in the default model.
MAR06258 | bilirubin-monoglucuronoside [cytosol] -> bilirubin-monoglucuronoside [extracellular] | several | - | SLC22A10 | 12883891, 12856180, 11023036, 1554704, 18021224, 4553030, 793184, 8725559, 8781017, 12739169 Closed in the default model.
MAR06160 | bilirubin-monoglucuronoside [extracellular] + glutathionyl-leukotriene C4 [cytosol] + HCO3- [cytosol] -> bilirubin-monoglucuronoside [cytosol] + glutathionyl-leukotriene C4 [extracellular] + HCO3- [extracellular] | several | - | SLCO1B1 | 14579113, 11076396 Closed in the default model.
MAR08633 | ATP [cytosol] + bilirubin-monoglucuronoside [cytosol] + H2O [cytosol] -> ADP [cytosol] + bilirubin-monoglucuronoside [extracellular] + H+ [cytosol] + Pi [cytosol] | several | - | ABCC1 | - Closed in the default model.
MAR06161 | bilirubin-monoglucuronoside [extracellular] + HCO3- [cytosol] + S-glutathionyl-2-4-dinitrobenzene [cytosol] -> bilirubin-monoglucuronoside [cytosol] + HCO3- [extracellular] + S-glutathionyl-2-4-dinitrobenzene [extracellular] | several | - | SLCO1B1 | 14579113, 11076396 Closed in the default model.
Glucuronidated Compound Transport | bilirubin-monoglucuronoside [cytosol] -> bilirubin-monoglucuronoside [endoplasmic reticulum] | several | - | - | - Closed in the default model.
MAR01897 | ATP [endoplasmic reticulum] + bilirubin-monoglucuronoside [endoplasmic reticulum] + H2O [endoplasmic reticulum] -> ADP [endoplasmic reticulum] + bilirubin-monoglucuronoside [extracellular] + H+ [endoplasmic reticulum] + Pi [endoplasmic reticulum] | several | - | ABCC2 or ABCC1 | 16983557, 16847695 Closed in the default model.
MAR06162 | bilirubin-monoglucuronoside [extracellular] + HCO3- [cytosol] + S-glutathionyl-ethacrynic acid [cytosol] -> bilirubin-monoglucuronoside [cytosol] + HCO3- [extracellular] + S-glutathionyl-ethacrynic acid [extracellular] | several | - | SLCO1B1 | 14579113, 11076396 Closed in the default model.
MAR08632 | bilirubin-monoglucuronoside [extracellular] + HCO3- [cytosol] -> bilirubin-monoglucuronoside [cytosol] + HCO3- [extracellular] | several | - | SLCO1B3 or SLCO1B1 | - Closed in the default model.
MAR06108 | bilirubin [extracellular] + glutathionyl-leukotriene C4 [cytosol] + HCO3- [cytosol] -> bilirubin [cytosol] + glutathionyl-leukotriene C4 [extracellular] + HCO3- [extracellular] | several | - | SLCO1A2 and SLCO1B3 | 14579113, 11076396 Closed in the default model.
MAR06109 | bilirubin [extracellular] + HCO3- [cytosol] + S-glutathionyl-2-4-dinitrobenzene [cytosol] -> bilirubin [cytosol] + HCO3- [extracellular] + S-glutathionyl-2-4-dinitrobenzene [extracellular] | several | - | SLCO1A2 and SLCO1B3 | 14579113, 11076396 Closed in the default model.
MAR06110 | bilirubin [extracellular] + HCO3- [cytosol] + S-glutathionyl-ethacrynic acid [cytosol] -> bilirubin [cytosol] + HCO3- [extracellular] + S-glutathionyl-ethacrynic acid [extracellular] | several | - | SLCO1A2 and SLCO1B3 | 14579113, 11076396 Closed in the default model.
MAR06243 | serotonin [cytosol] -> serotonin [extracellular] | several | - | SLC22A2 or SLC22A3 or SLC29A4 or SLC22A1 | 12883891 Closed in the default model.
MAR06215 | GSH [cytosol] + HCO3- [cytosol] + serotonin [extracellular] -> GSH [extracellular] + HCO3- [extracellular] + serotonin [cytosol] | several | - | SLCO1A2 and SLCO1B3 | 14579113 Closed in the default model.
MAR06244 | 2 K+ [cytosol] + 2 Na+ [extracellular] + serotonin [extracellular] -> 2 K+ [extracellular] + 2 Na+ [cytosol] + serotonin [cytosol] | several | - | SLC6A4 | - Closed in the default model.
MAR09612 | Na+ [extracellular] + serotonin [extracellular] -> Na+ [cytosol] + serotonin [cytosol] | several | - | - | - Closed in the default model.
Serotonin Transport by Ent4 | H+ [extracellular] + serotonin [extracellular] -> H+ [cytosol] + serotonin [cytosol] | several | - | SLC29A4 | - Closed in the default model.
MAR06241 | noradrenaline [cytosol] -> noradrenaline [extracellular] | several | - | SLC22A2 or SLC22A3 or SLC29A4 or SLC22A1 | 12883891 Closed in the default model.
MAR06214 | GSH [cytosol] + HCO3- [cytosol] + noradrenaline [extracellular] -> GSH [extracellular] + HCO3- [extracellular] + noradrenaline [cytosol] | several | - | SLCO1A2 and SLCO1B3 | 14579113 Closed in the default model.
MAR07637 | 2 ATP [cytosol] + 2 H2O [cytosol] + 3 noradrenaline [cytosol] -> 2 ADP [cytosol] + 2 H+ [cytosol] + 3 noradrenaline [extracellular] + 2 Pi [cytosol] | several | - | SLC18A1 or SLC18A2 | -
MAR06242 | 2 Na+ [extracellular] + noradrenaline [extracellular] -> 2 Na+ [cytosol] + noradrenaline [cytosol] | several | - | SLC6A2 or SLC6A3 | - Closed in the default model.
Secretion of Noradrenaline  via Secretory Vesicle (ATP Driven) | ATP [cytosol] + H2O [cytosol] + noradrenaline [cytosol] -> ADP [cytosol] + H+ [cytosol] + noradrenaline [extracellular] + Pi [cytosol] | several | 2.7.7.18 | SLC18A1 or SLC18A2 | 12827358, 15383652 Closed in the default model.
MAR09615 | Na+ [extracellular] + noradrenaline [extracellular] -> Na+ [cytosol] + noradrenaline [cytosol] | several | - | SLC6A2 or SLC6A3 | - Closed in the default model.
MAR06270 | prostaglandin F1alpha [cytosol] -> prostaglandin F1alpha [extracellular] | several | - | SLC22A10 | 12883891, 12856180, 11023036, 1554704, 18021224, 4553030, 793184, 8725559, 8781017, 12739169 Closed in the default model.
MAR06196 | glutathionyl-leukotriene C4 [cytosol] + HCO3- [cytosol] + prostaglandin F1alpha [extracellular] -> glutathionyl-leukotriene C4 [extracellular] + HCO3- [extracellular] + prostaglandin F1alpha [cytosol] | several | - | SLCO1B1 | 14579113, 11076396 Closed in the default model.
MAR06198 | HCO3- [cytosol] + prostaglandin F1alpha [extracellular] + S-glutathionyl-ethacrynic acid [cytosol] -> HCO3- [extracellular] + prostaglandin F1alpha [cytosol] + S-glutathionyl-ethacrynic acid [extracellular] | several | - | SLCO1B1 | 14579113, 11076396 Closed in the default model.
MAR06235 | GSH [cytosol] + HCO3- [cytosol] + prostaglandin F1alpha [extracellular] -> GSH [extracellular] + HCO3- [extracellular] + prostaglandin F1alpha [cytosol] | several | - | SLCO2A1 | 11076394, 11076396, 14579113 Closed in the default model.
MAR06269 | prostaglandin E3 [cytosol] -> prostaglandin E3 [extracellular] | several | - | - | 12883891, 12856180, 11023036, 1554704, 18021224, 4553030, 793184, 8725559, 8781017, 12739169 Closed in the default model.
MAR06193 | glutathionyl-leukotriene C4 [cytosol] + HCO3- [cytosol] + prostaglandin E3 [extracellular] -> glutathionyl-leukotriene C4 [extracellular] + HCO3- [extracellular] + prostaglandin E3 [cytosol] | several | - | SLCO1B1 | 14579113, 11076396 Closed in the default model.
Transport of Prostaglandin E3, Lactate Antiport | L-lactate [extracellular] + prostaglandin E3 [cytosol] -> L-lactate [cytosol] + prostaglandin E3 [extracellular] | several | - | - | 11997326 Closed in the default model.
MAR06018 | L-lactate [cytosol] + pyruvate [extracellular] -> L-lactate [extracellular] + pyruvate [cytosol] | several | - | SLC16A8 or SLC16A6 or SLC16A7 or SLC16A3 or SLC16A1 or SLC16A4 or SLC16A5 | 12739169 Closed in the default model.
MAR05998 | H+ [extracellular] + L-lactate [extracellular] -> H+ [cytosol] + L-lactate [cytosol] | several | - | SLC16A8 or SLC16A6 or SLC16A7 or SLC16A3 or SLC16A1 or SLC16A4 or SLC16A5 | 12739169, 18305372 Closed in the default model.
MAR06033 | acetate [extracellular] + L-lactate [cytosol] <-> acetate [cytosol] + L-lactate [extracellular] | several | - | SLC16A8 or SLC16A6 or SLC16A7 or SLC16A3 or SLC16A1 or SLC16A4 or SLC16A5 | 12739169
MAR06032 | acetate [cytosol] + propanoate [extracellular] -> acetate [extracellular] + propanoate [cytosol] | several | - | SLC16A8 or SLC16A6 or SLC16A7 or SLC16A3 or SLC16A1 or SLC16A4 or SLC16A5 | 12739169 Closed in the default model.
MAR06036 | (R)-3-hydroxybutanoate [cytosol] + acetate [extracellular] -> (R)-3-hydroxybutanoate [extracellular] + acetate [cytosol] | several | - | SLC16A8 or SLC16A6 or SLC16A7 or SLC16A3 or SLC16A1 or SLC16A4 or SLC16A5 | 12739169 Closed in the default model.
MAR06034 | acetate [cytosol] + butyrate [extracellular] -> acetate [extracellular] + butyrate [cytosol] | several | - | SLC16A8 or SLC16A6 or SLC16A7 or SLC16A3 or SLC16A1 or SLC16A4 or SLC16A5 | 12739169 Closed in the default model.
MAR06019 | butyrate [cytosol] + pyruvate [extracellular] <-> butyrate [extracellular] + pyruvate [cytosol] | several | - | SLC16A8 or SLC16A6 or SLC16A7 or SLC16A3 or SLC16A1 or SLC16A4 or SLC16A5 | 12739169
MAR00155 | butyrate [extracellular] -> butyrate [cytosol] | several | - | SLC27A6 or FABP3 or SLC27A1 or CD36 or SLC27A3 or FABP2 or FABP1 or FABP7 or FABP5 or SLC27A4 or FABP6 or FABP4 or FABP12 or FABP9 | - Closed in the default model.
MAR06039 | butyrate [cytosol] + formate [extracellular] -> butyrate [extracellular] + formate [cytosol] | several | - | SLC16A8 or SLC16A6 or SLC16A7 or SLC16A3 or SLC16A1 or SLC16A4 or SLC16A5 | 12739169 Closed in the default model.
MAR06012 | 2-hydroxybutyrate [cytosol] + butyrate [extracellular] -> 2-hydroxybutyrate [extracellular] + butyrate [cytosol] | several | - | SLC16A8 or SLC16A6 or SLC16A7 or SLC16A3 or SLC16A1 or SLC16A4 or SLC16A5 | 12739169 Closed in the default model.
MAR06043 | butyrate [cytosol] + propanoate [extracellular] -> butyrate [extracellular] + propanoate [cytosol] | several | - | SLC16A8 or SLC16A6 or SLC16A7 or SLC16A3 or SLC16A1 or SLC16A4 or SLC16A5 | 12739169 Closed in the default model.
MAR06046 | acetoacetate [cytosol] + butyrate [extracellular] -> acetoacetate [extracellular] + butyrate [cytosol] | several | - | SLC16A8 or SLC16A6 or SLC16A7 or SLC16A3 or SLC16A1 or SLC16A4 or SLC16A5 | 12739169 Closed in the default model.
MAR06051 | butyrate [cytosol] + retinoate [extracellular] -> butyrate [extracellular] + retinoate [cytosol] | several | - | SLC16A8 or SLC16A6 or SLC16A7 or SLC16A3 or SLC16A1 or SLC16A4 or SLC16A5 | 12739169 Closed in the default model.
MAR06048 | butyrate [extracellular] + L-lactate [cytosol] -> butyrate [cytosol] + L-lactate [extracellular] | several | - | SLC16A8 or SLC16A6 or SLC16A7 or SLC16A3 or SLC16A1 or SLC16A4 or SLC16A5 | 12739169 Closed in the default model.
Butyrate Mitochondrial Transport via Proton Symport, Reversible | butyrate [cytosol] + H+ [cytosol] <-> H+ [mitochondria] + butyrate [mitochondria] | several | - | SLC16A1 | -
Butyrate Transport via Proton Symport, Reversible | butyrate [extracellular] + H+ [extracellular] <-> butyrate [cytosol] + H+ [cytosol] | several | - | SLC16A1 | 10510291, 11827462, 12739169, 7835905, 8476015, 9508842, 9649795, 9824713
MAR06011 | 2-hydroxybutyrate [cytosol] + L-lactate [extracellular] -> 2-hydroxybutyrate [extracellular] + L-lactate [cytosol] | several | - | SLC16A8 or SLC16A6 or SLC16A7 or SLC16A3 or SLC16A1 or SLC16A4 or SLC16A5 | 12739169 Closed in the default model.
MAR06042 | L-lactate [cytosol] + propanoate [extracellular] -> L-lactate [extracellular] + propanoate [cytosol] | several | - | SLC16A8 or SLC16A6 or SLC16A7 or SLC16A3 or SLC16A1 or SLC16A4 or SLC16A5 | 12739169 Closed in the default model.
MAR08515 | L-lactate [extracellular] + Na+ [extracellular] -> L-lactate [cytosol] + Na+ [cytosol] | several | - | SLC5A8 | - Closed in the default model.
MAR06049 | L-lactate [cytosol] + retinoate [extracellular] -> L-lactate [extracellular] + retinoate [cytosol] | several | - | SLC16A8 or SLC16A6 or SLC16A7 or SLC16A3 or SLC16A1 or SLC16A4 or SLC16A5 | 12739169 Closed in the default model.
Transport of 15-Keto-Prostaglandin F2A, Lactate Antiport | L-lactate [extracellular] + 15-Keto-Prostaglandin F2A [cytosol] <-> L-lactate [cytosol] + 15-Keto-Prostaglandin F2A [extracellular] | several | 3.1.1.4 | - | 11997326
MAR09622 | L-lactate [cytosol] + urate [extracellular] -> L-lactate [extracellular] + urate [cytosol] | several | - | SLC22A12 | - Closed in the default model.
Transport of Prostaglandin A2, Lactate Antiport | L-lactate [extracellular] + prostaglandin A2 [cytosol] -> L-lactate [cytosol] + prostaglandin A2 [extracellular] | several | - | - | 11997326 Closed in the default model.
MAR05411 | H+ [cytosol] + L-lactate [cytosol] <-> H+ [mitochondria] + L-lactate [mitochondria] | several | - | SLC16A1 | 12811560, 18305372
MAR03007 | H+ [cytosol] + L-lactate [cytosol] <-> H+ [peroxisome] + L-lactate [peroxisome] | several | - | SLC16A1 | 12739169, 18305372
Lactate Transport | L-lactate [peroxisome] -> L-lactate [cytosol] | several | - | - | 17173541
Transport of L-Lactate via Diffusion, Mitochondrial | L-lactate [cytosol] -> L-lactate [mitochondria] | several | 2.3.1.21 | AQP9 | 12096044, 16126913, 9733774 Closed in the default model.
Transport of Prostaglandin J2, Lactate Antiport | L-lactate [extracellular] + prostaglandin J2 [cytosol] <-> L-lactate [cytosol] + prostaglandin J2 [extracellular] | several | - | - | 11997326
Transport of 6-Oxo-Prostaglandin F1Alpha, Lactate Antiport | 6-oxo-prostaglandin F1alpha [cytosol] + L-lactate [extracellular] <-> L-lactate [cytosol] + 6-oxo-prostaglandin F1alpha [extracellular] | several | - | - | 11997326
Transport of 15-Deoxy-Pgd2, Antiport with Lactate | 15-deoxy-PGD2 [cytosol] + L-lactate [extracellular] <-> L-lactate [cytosol] + 15-deoxy-PGD2 [extracellular] | several | - | - | 11997326
MAR06166 | glutathionyl-leukotriene C4 [cytosol] + HCO3- [cytosol] + prostaglandin A2 [extracellular] -> glutathionyl-leukotriene C4 [extracellular] + HCO3- [extracellular] + prostaglandin A2 [cytosol] | several | - | SLCO1B1 | 14579113, 11076396 Closed in the default model.
MAR06260 | prostaglandin A2 [cytosol] -> prostaglandin A2 [extracellular] | several | - | - | 12883891, 12856180, 11023036, 1554704, 18021224, 4553030, 793184, 8725559, 8781017, 12739169 Closed in the default model.
MAR06168 | HCO3- [cytosol] + prostaglandin A2 [extracellular] + S-glutathionyl-ethacrynic acid [cytosol] -> HCO3- [extracellular] + prostaglandin A2 [cytosol] + S-glutathionyl-ethacrynic acid [extracellular] | several | - | SLCO1B1 | 14579113, 11076396 Closed in the default model.
MAR06225 | GSH [cytosol] + HCO3- [cytosol] + prostaglandin A2 [extracellular] -> GSH [extracellular] + HCO3- [extracellular] + prostaglandin A2 [cytosol] | several | - | SLCO2A1 | 11076394, 11076396, 14579113 Closed in the default model.
MAR05446 | ATP [cytosol] + H2O [cytosol] + urate [cytosol] -> ADP [cytosol] + H+ [cytosol] + Pi [cytosol] + urate [extracellular] | several | - | ABCC4 | 16586096
MAR09198 | urate [extracellular] -> urate [cytosol] | several | - | SLC2A9 | - Closed in the default model.
MAR08721 | retinoate [cytosol] -> retinoate [extracellular] | several | - | - | - Closed in the default model.
MAR06020 | pyruvate [cytosol] + retinoate [extracellular] -> pyruvate [extracellular] + retinoate [cytosol] | several | - | SLC16A8 or SLC16A6 or SLC16A7 or SLC16A3 or SLC16A1 or SLC16A4 or SLC16A5 | 12739169 Closed in the default model.
MAR04928 | H+ [extracellular] + pyruvate [extracellular] -> H+ [cytosol] + pyruvate [cytosol] | several | - | SLC16A8 or SLC16A6 or SLC16A7 or SLC16A3 or SLC16A1 or SLC16A4 or SLC16A5 | 12739169, 18305372 Closed in the default model.
MAR04926 | H+ [cytosol] + pyruvate [cytosol] -> H+ [mitochondria] + pyruvate [mitochondria] | several | - | MPC1 or MPC2 or MPC1L | 12739169, 18305372
MAR05426 | acetoacetate [cytosol] + pyruvate [mitochondria] -> acetoacetate [mitochondria] + pyruvate [cytosol] | several | - | - | - Closed in the default model.
MAR04930 | H+ [cytosol] + pyruvate [cytosol] -> H+ [peroxisome] + pyruvate [peroxisome] | several | - | SLC16A8 or SLC16A6 or SLC16A7 or SLC16A3 or SLC16A1 or SLC16A4 or SLC16A5 | 12739169, 18305372 Closed in the default model.
MAR06017 | propanoate [cytosol] + pyruvate [extracellular] -> propanoate [extracellular] + pyruvate [cytosol] | several | - | SLC16A8 or SLC16A6 or SLC16A7 or SLC16A3 or SLC16A1 or SLC16A4 or SLC16A5 | 12739169 Closed in the default model.
MAR06010 | 2-hydroxybutyrate [cytosol] + propanoate [extracellular] -> 2-hydroxybutyrate [extracellular] + propanoate [cytosol] | several | - | SLC16A8 or SLC16A6 or SLC16A7 or SLC16A3 or SLC16A1 or SLC16A4 or SLC16A5 | 12739169 Closed in the default model.
MAR06044 | propanoate [cytosol] + retinoate [extracellular] -> propanoate [extracellular] + retinoate [cytosol] | several | - | SLC16A8 or SLC16A6 or SLC16A7 or SLC16A3 or SLC16A1 or SLC16A4 or SLC16A5 | 12739169 Closed in the default model.
MAR06045 | (R)-3-hydroxybutanoate [cytosol] + propanoate [extracellular] -> (R)-3-hydroxybutanoate [extracellular] + propanoate [cytosol] | several | - | SLC16A8 or SLC16A6 or SLC16A7 or SLC16A3 or SLC16A1 or SLC16A4 or SLC16A5 | 12739169 Closed in the default model.
Propionate Transport, Diffusion | propanoate [cytosol] -> propanoate [mitochondria] | several | - | - | 8135845 Closed in the default model.
Propionate Transport by Smct1 | Na+ [extracellular] + propanoate [extracellular] <-> Na+ [cytosol] + propanoate [cytosol] | several | - | SLC5A8 | -
Propionate Transport, Diffusion | propanoate [extracellular] -> propanoate [cytosol] | several | - | - | 8135845 Closed in the default model.
MAR08722 | retinoate [cytosol] -> retinoate [endoplasmic reticulum] | several | - | - | - Closed in the default model.
Pyruvate Transport by Smct1 | Na+ [extracellular] + pyruvate [extracellular] -> Na+ [cytosol] + pyruvate [cytosol] | several | - | SLC5A8 | - Closed in the default model.
MAR06035 | acetate [cytosol] + retinoate [extracellular] -> acetate [extracellular] + retinoate [cytosol] | several | - | SLC16A8 or SLC16A6 or SLC16A7 or SLC16A3 or SLC16A1 or SLC16A4 or SLC16A5 | 12739169 Closed in the default model.
MAR06053 | (R)-3-hydroxybutanoate [cytosol] + retinoate [extracellular] -> (R)-3-hydroxybutanoate [extracellular] + retinoate [cytosol] | several | - | SLC16A8 or SLC16A6 or SLC16A7 or SLC16A3 or SLC16A1 or SLC16A4 or SLC16A5 | 12739169 Closed in the default model.
MAR06052 | (R)-3-hydroxybutanoate [cytosol] + butyrate [extracellular] -> (R)-3-hydroxybutanoate [extracellular] + butyrate [cytosol] | several | - | SLC16A8 or SLC16A6 or SLC16A7 or SLC16A3 or SLC16A1 or SLC16A4 or SLC16A5 | 12739169 Closed in the default model.
Butyrate Transport by Smct1 | butyrate [extracellular] + Na+ [extracellular] -> butyrate [cytosol] + Na+ [cytosol] | several | - | SLC5A8 | - Closed in the default model.
MAR08670 | 2 chloride [extracellular] + formate [cytosol] -> 2 chloride [cytosol] + formate [extracellular] | several | - | SLC26A6 | - Closed in the default model.
MAR06041 | (R)-3-hydroxybutanoate [cytosol] + formate [extracellular] -> (R)-3-hydroxybutanoate [extracellular] + formate [cytosol] | several | - | SLC16A8 or SLC16A6 or SLC16A7 or SLC16A3 or SLC16A1 or SLC16A4 or SLC16A5 | 12739169 Closed in the default model.
MAR04944 | formate [cytosol] -> formate [mitochondria] | several | - | SLC19A1 | 11300510, 16171773, 18288723, 3768436, 911815 Closed in the default model.
MAR08871 | formate [cytosol] <-> formate [nucleus] | several | - | - | -
MAR04942 | formate [cytosol] <-> formate [endoplasmic reticulum] | several | - | SLC19A1 | 11300510, 16171773, 18288723, 3768436, 911815
MAR05292 | acetate [cytosol] <-> acetate [mitochondria] | several | - | SLC16A12 or SLC16A9 or SLC16A13 | 11004451, 911815
MAR08496 | acetate [cytosol] -> acetate [Golgi apparatus] | several | - | SLC16A12 or SLC16A9 or SLC16A13 | - Closed in the default model.
Acetate Mitochondrial Transport via Proton Symport | acetate [cytosol] + H+ [cytosol] -> acetate [mitochondria] + H+ [mitochondria] | several | 2.1.1.4 | - | 10198029, 15755952 Closed in the default model.
MAR06194 | HCO3- [cytosol] + prostaglandin E3 [extracellular] + S-glutathionyl-2-4-dinitrobenzene [cytosol] -> HCO3- [extracellular] + prostaglandin E3 [cytosol] + S-glutathionyl-2-4-dinitrobenzene [extracellular] | several | - | SLCO1B1 | 14579113, 11076396 Closed in the default model.
Transport of Prostaglandin E3, Intracellular | prostaglandin E3 [nucleus] <-> prostaglandin E3 [cytosol] | several | - | - | -
MAR06234 | GSH [cytosol] + HCO3- [cytosol] + prostaglandin E3 [extracellular] -> GSH [extracellular] + HCO3- [extracellular] + prostaglandin E3 [cytosol] | several | - | SLCO2A1 | 11076394, 11076396, 14579113 Closed in the default model.
MAR08934 | ATP [cytosol] + H2O [cytosol] + prostaglandin E1 [cytosol] -> ADP [cytosol] + H+ [cytosol] + Pi [cytosol] + prostaglandin E1 [extracellular] | several | - | ABCC4 | - Closed in the default model.
MAR06190 | glutathionyl-leukotriene C4 [cytosol] + HCO3- [cytosol] + prostaglandin E1 [extracellular] -> glutathionyl-leukotriene C4 [extracellular] + HCO3- [extracellular] + prostaglandin E1 [cytosol] | several | - | SLCO1B1 | 14579113, 11076396 Closed in the default model.
MAR06192 | HCO3- [cytosol] + prostaglandin E1 [extracellular] + S-glutathionyl-ethacrynic acid [cytosol] -> HCO3- [extracellular] + prostaglandin E1 [cytosol] + S-glutathionyl-ethacrynic acid [extracellular] | several | - | SLCO1B1 | 14579113, 11076396 Closed in the default model.
MAR06233 | GSH [cytosol] + HCO3- [cytosol] + prostaglandin E1 [extracellular] -> GSH [extracellular] + HCO3- [extracellular] + prostaglandin E1 [cytosol] | several | - | SLCO2A1 | 11076394, 11076396, 14579113 Closed in the default model.
MAR06268 | prostaglandin E1 [extracellular] -> prostaglandin E1 [cytosol] | several | - | SLCO2A1 or SLCO3A1 | 12883891, 12856180, 11023036, 1554704, 18021224, 4553030, 793184, 8725559, 8781017, 12739169 Closed in the default model.
MAR08933 | HCO3- [cytosol] + prostaglandin E1 [extracellular] -> HCO3- [extracellular] + prostaglandin E1 [cytosol] | several | - | SLCO2A1 | - Closed in the default model.
MAR06262 | prostaglandin B2 [cytosol] -> prostaglandin B2 [extracellular] | several | - | SLC22A10 | 12883891, 12856180, 11023036, 1554704, 18021224, 4553030, 793184, 8725559, 8781017, 12739169 Closed in the default model.
MAR06172 | glutathionyl-leukotriene C4 [cytosol] + HCO3- [cytosol] + prostaglandin B2 [extracellular] -> glutathionyl-leukotriene C4 [extracellular] + HCO3- [extracellular] + prostaglandin B2 [cytosol] | several | - | SLCO1B1 | 14579113, 11076396 Closed in the default model.
MAR06173 | HCO3- [cytosol] + prostaglandin B2 [extracellular] + S-glutathionyl-2-4-dinitrobenzene [cytosol] -> HCO3- [extracellular] + prostaglandin B2 [cytosol] + S-glutathionyl-2-4-dinitrobenzene [extracellular] | several | - | SLCO1B1 | 14579113, 11076396 Closed in the default model.
MAR06227 | GSH [cytosol] + HCO3- [cytosol] + prostaglandin B2 [extracellular] -> GSH [extracellular] + HCO3- [extracellular] + prostaglandin B2 [cytosol] | several | - | SLCO2A1 | 11076394, 11076396, 14579113 Closed in the default model.
MAR06259 | prostaglandin A1 [cytosol] -> prostaglandin A1 [extracellular] | several | - | SLC22A10 | 12883891, 12856180, 11023036, 1554704, 18021224, 4553030, 793184, 8725559, 8781017, 12739169 Closed in the default model.
MAR06163 | glutathionyl-leukotriene C4 [cytosol] + HCO3- [cytosol] + prostaglandin A1 [extracellular] -> glutathionyl-leukotriene C4 [extracellular] + HCO3- [extracellular] + prostaglandin A1 [cytosol] | several | - | SLCO1B1 | 14579113, 11076396 Closed in the default model.